Reactions with no subsystem in Bacillus megaterium (strain DSM 319) (part 4 of 7)
Subsystem of Path2Models BMID000000141574, a genome-scale metabolic model of Bacillus megaterium (strain DSM 319). It holds 881 reactions and 720 genes.

375. L-Ornithine:2-oxo-acid aminotransferase (MNXR14790_i), EC 2.6.1.13
   L-ornithinium(1+) + a 2-oxocarboxylate ⇌ L-glutamic 5-semialdehyde zwitterion + an L-amino acid  (intracellular)
   Genes: MetaCyc_GIVX_663_MONOMER or MetaCyc_GIVX_864_MONOMER

376. MNXR61741_i, EC 3.4.11.-, 3.4.11.13, 3.4.11.22, 3.4.11.23
   H2O + protein polypeptide chain ⇌ an L-amino acid + a peptide  (intracellular)
   Genes: MetaCyc_GIVX_1989_MONOMER or MetaCyc_GIVX_2887_MONOMER or MetaCyc_GIVX_4809_MONOMER

377. MNXR61958_i, EC 2.3.2.2
   5-L-glutamyl amino acid + a peptide ⇌ a (5-L-glutamyl)-L-peptide + an L-amino acid  (intracellular)
   Genes: MetaCyc_GIVX_1006_MONOMER or MetaCyc_GIVX_1008_MONOMER or MetaCyc_GIVX_1095_MONOMER or MetaCyc_GIVX_1534_MONOMER or MetaCyc_GIVX_3034_MONOMER or MetaCyc_GIVX_3318_MONOMER or MetaCyc_GIVX_3892_MONOMER

378. MNXR61750_i, EC 3.4.13.19
   dipeptide ⇌ 2 an L-amino acid  (intracellular)
   Genes: MetaCyc_GIVX_4102_MONOMER

379. MNXR36926_i, EC 3.4.13.9
   L-proline + an L-amino acid ⇌ a dipeptide with proline at carboxy terminal + H2O  (intracellular)
   Genes: MetaCyc_GIVX_4459_MONOMER or MetaCyc_GIVX_3907_MONOMER

380. MNXR61746_i, EC 3.4.11.4
   H2O + tripeptide ⇌ an L-amino acid + dipeptide  (intracellular)
   Genes: MetaCyc_GIVX_4411_MONOMER

381. MNXR61786_i, EC 3.4.21.89
   H2O + a peptide with a leader sequence ⇌ a leader sequence + a peptide  (intracellular)
   Genes: MetaCyc_GIVX_1177_MONOMER or MetaCyc_GIVX_3052_MONOMER or MetaCyc_GIVX_3224_MONOMER or MetaCyc_GIVX_4195_MONOMER

382. MNXR62013_i, EC 3.4.17.3
   H2O + an amino acid within a protein ⇌ a basic amino acid + a peptide  (intracellular)
   Genes: MetaCyc_GIVX_3547_MONOMER

383. MNXR61744_i, EC 3.4.11.18
   H2O + a protein with N-terminal methionine ⇌ L-methionine zwitterion + a peptide  (intracellular)
   Genes: MetaCyc_GIVX_156_MONOMER or MetaCyc_GIVX_304_MONOMER or MetaCyc_GIVX_1590_MONOMER

384. MNXR57578_i, EC 4.1.99.19
   2 H(+) + 2-iminoacetate + 5'-deoxyadenosine + L-methionine zwitterion + 4-methylphenol + an oxidized electron acceptor ⇌ S-adenosyl-L-methionine + AH2 + L-tyrosine zwitterion  (intracellular)

385. MNXR62680_i, EC 1.3.99.-
   AH2 + (2E)-3-[(3aS,4S,5R,7aS)-5-hydroxy-7a-methyl-1-oxo-octahydro-1H-inden-4-yl]prop-2-enoyl-CoA ⇌ 5-hydroxy-3-[(3aS,4S,5R,7aS)-7a-methyl-1,5-dioxo-octahydro-1H-inden-4-yl]propanoyl-CoA + an oxidized electron acceptor  (intracellular)

386. MNXR22342_i, EC 1.1.1.145
   H(+) + NADPH + 3-[(3aS,4S,7aS)-7a-methyl-1,5-dioxo-octahydro-1H-inden-4-yl]propanoyl-CoA ⇌ 5-hydroxy-3-[(3aS,4S,5R,7aS)-7a-methyl-1,5-dioxo-octahydro-1H-inden-4-yl]propanoyl-CoA + NADP(+)  (intracellular)

387. MNXR61445_i, EC 1.1.1.272
   H(+) + a 2-oxocarboxylate + NADPH ⇌ NADP(+) + a D-2-hydroxyacid  (intracellular)
   Genes: MetaCyc_GIVX_362_MONOMER

388. MNXR63181_i, EC 1.1.1.272
   H(+) + 2-oxobutanoate + NADPH ⇌ 2-hydroxybutyrate + NADP(+)  (intracellular)

389. MNXR3146_i, EC 1.1.1.86
   H(+) + (S)-2-hydroxy-2-ethyl-3-oxobutanoate + NADPH ⇌ (2R,3R)-2,3-dihydroxy-3-methylpentanoate + NADP(+)  (intracellular)
   Genes: MetaCyc_GIVX_4684_MONOMER

390. MNXR62701_i
   H(+) + NADPH + selenodiglutathione(2-) ⇌ H(+) + NADP(+) + glutathione + glutathioselenol(1-)  (intracellular)

391. MNXR62703_i
   H(+) + NADPH + glutathioselenol(1-) ⇌ NADP(+) + glutathione + hydrogen selenide  (intracellular)

392. MNXR23659_i, EC 2.3.2.2
   hypoglycin A + glutathione ⇌ hypoglycin B + L-cysteinylglycine  (intracellular)
   Genes: MetaCyc_GIVX_1006_MONOMER or MetaCyc_GIVX_1008_MONOMER or MetaCyc_GIVX_1095_MONOMER or MetaCyc_GIVX_1534_MONOMER or MetaCyc_GIVX_3034_MONOMER or MetaCyc_GIVX_3318_MONOMER or MetaCyc_GIVX_3892_MONOMER

393. MNXR62674_i, EC 1.8.4.9
   3 H(+) + selenous acid + AMP + glutathione disulfide(2-) ⇌ 2 H(+) + adenosine 5'-phosphoselenate + 2 glutathione  (intracellular)

394. S-(hydroxymethyl)glutathione:NADP+ oxidoreductase (MNXR8605_i), EC 1.1.1.284
   H(+) + NADPH + S-formylglutathionate(1-) ⇌ S-(hydroxymethyl)glutathione(1-) + NADP(+)  (intracellular)
   Genes: MetaCyc_GIVX_2194_MONOMER

395. MNXR62516_i, EC 1.2.1.-
   H(+) + H(+) + apo-4'-lycopenoate + NADPH ⇌ apo-4'-lycopenal + H2O + NADP(+)  (intracellular)
   Genes: MetaCyc_GIVX_2096_MONOMER

396. RXN-14023
   glycolaldehyde + H(+) + NADPH ⇌ ethylene glycol + NADP(+)  (intracellular)
   Genes: MetaCyc_GIVX_2096_MONOMER

397. RXN-14014
   (4S)-4-hydroxy-2,3,4,5-tetrahydro-(2S)-dipicolinate + NADPH + H(+) ⇌ (S)-2,3,4,5-tetrahydrodipicolinate(2-) + NADP(+) + H2O  (intracellular)
   Genes: MetaCyc_GIVX_1365_MONOMER

398. MNXR20300_i, EC 1.3.1.34
   H(+) + trans-Δ2, cis-Δ4-decadienoyl-CoA + NADPH ⇌ NADP(+) + trans-dec-2-enoyl-CoA  (intracellular)
   Genes: MetaCyc_GIVX_1303_MONOMER

399. MNXR63112_i, EC 1.3.8.7
   an oxidized electron-transfer flavoprotein + decanoyl-CoA ⇌ a reduced electron-transfer flavoprotein + trans-dec-2-enoyl-CoA  (intracellular)
   Genes: MetaCyc_GIVX_869_MONOMER or MetaCyc_GIVX_871_MONOMER or MetaCyc_GIVX_1583_MONOMER or MetaCyc_GIVX_2315_MONOMER or MetaCyc_GIVX_2324_MONOMER or MetaCyc_GIVX_2954_MONOMER or MetaCyc_GIVX_3332_MONOMER or MetaCyc_GIVX_4527_MONOMER or MetaCyc_GIVX_4990_MONOMER or MetaCyc_GIVX_5168_MONOMER or MetaCyc_GIVX_5169_MONOMER

400. MNXR62459_i, EC 1.3.8.7
   an oxidized electron-transfer flavoprotein + a medium-chain 2,3,4-saturated fatty acyl CoA ⇌ a reduced electron-transfer flavoprotein + a medium-chain trans-2,3-dehydroacyl-CoA  (intracellular)
   Genes: MetaCyc_GIVX_869_MONOMER or MetaCyc_GIVX_871_MONOMER or MetaCyc_GIVX_1583_MONOMER or MetaCyc_GIVX_2315_MONOMER or MetaCyc_GIVX_2324_MONOMER or MetaCyc_GIVX_2954_MONOMER or MetaCyc_GIVX_3332_MONOMER or MetaCyc_GIVX_4527_MONOMER or MetaCyc_GIVX_4990_MONOMER or MetaCyc_GIVX_5168_MONOMER or MetaCyc_GIVX_5169_MONOMER

401. MNXR61857_i, EC 1.3.8.-
   an oxidized electron-transfer flavoprotein + a 2,3,4-saturated fatty acyl CoA ⇌ a reduced electron-transfer flavoprotein + a trans-2-enoyl-CoA  (intracellular)
   Genes: MetaCyc_GIVX_869_MONOMER or MetaCyc_GIVX_871_MONOMER or MetaCyc_GIVX_1583_MONOMER or MetaCyc_GIVX_2315_MONOMER or MetaCyc_GIVX_2324_MONOMER or MetaCyc_GIVX_2954_MONOMER or MetaCyc_GIVX_3332_MONOMER or MetaCyc_GIVX_4527_MONOMER or MetaCyc_GIVX_4990_MONOMER or MetaCyc_GIVX_5168_MONOMER or MetaCyc_GIVX_5169_MONOMER

402. MNXR36760_i, EC 1.3.8.5
   an oxidized electron-transfer flavoprotein + 2-methylbutanoyl-CoA ⇌ a reduced electron-transfer flavoprotein + 2-methylbut-2-enoyl-CoA  (intracellular)

403. MNXR62994_i, EC 1.3.8.1
   an oxidized electron-transfer flavoprotein + a short-chain 2,3,4-saturated fatty acyl CoA ⇌ a reduced electron-transfer flavoprotein + a short-chain trans-2,3-dehydroacyl-CoA  (intracellular)
   Genes: MetaCyc_GIVX_4428_MONOMER

404. MNXR20180_i, EC 1.3.8.1
   crotonoyl-CoA(4-) + a reduced electron-transfer flavoprotein ⇌ an oxidized electron-transfer flavoprotein + butanoyl-CoA  (intracellular)

405. MNXR61623_i, EC 2.8.3.9
   acetoacetate + butanoyl-CoA ⇌ butyrate + acetoacetyl-CoA  (intracellular)
   Genes: MetaCyc_GIVX_4392_MONOMER

406. MNXR64155_i, EC 2.8.3.5
   acetoacetate + succinyl-CoA ⇌ succinate(2-) + acetoacetyl-CoA  (intracellular)
   Genes: MetaCyc_GIVX_4391_MONOMER or MetaCyc_GIVX_4392_MONOMER or MetaCyc_GIVX_2331_MONOMER or MetaCyc_GIVX_2332_MONOMER or MetaCyc_GIVX_4028_MONOMER

407. MNXR61851_i, EC 2.3.1.9
   CoA + acetoacetyl-CoA ⇌ 2 acetyl-CoA(4-)  (intracellular)
   Genes: MetaCyc_GIVX_2333_MONOMER or MetaCyc_GIVX_2484_MONOMER or MetaCyc_GIVX_4393_MONOMER or MetaCyc_GIVX_4991_MONOMER or MetaCyc_GIVX_5171_MONOMER

408. MNXR37180_i, EC 2.3.1.79
   CoA + 1-O-acetylmaltose ⇌ acetyl-CoA(4-) + beta-maltose  (intracellular)
   Genes: MetaCyc_GIVX_2267_MONOMER

409. MNXR61672_i, EC 3.2.1.1
   starch + H2O ⇌ glucose + beta-maltose  (intracellular)
   Genes: MetaCyc_GIVX_660_MONOMER or MetaCyc_GIVX_2470_MONOMER or MetaCyc_GIVX_5229_MONOMER

410. MNXR39720_i, EC 3.2.1.20
   H2O + alpha-maltotriose ⇌ beta-maltose + alpha-D-glucose  (intracellular)

411. MNXR39730_i, EC 2.4.1.25
   beta-D-glucose + alpha-maltotetraose ⇌ alpha-maltotriose + beta-maltose  (intracellular)

412. MNXR39737_i, EC 2.4.1.1
   alpha-maltotriose + alpha-D-glucose 1-phosphate(2-) ⇌ alpha-maltotetraose + phosphate  (intracellular)
   Genes: MetaCyc_GIVX_4881_MONOMER

413. MNXR37145_i, EC 2.4.1.1
   alpha-maltotetraose + alpha-D-glucose 1-phosphate(2-) ⇌ glycogen + phosphate  (intracellular)
   Genes: MetaCyc_GIVX_4881_MONOMER

414. MNXR22897_i, EC 2.4.1.18
   glycogen ⇌ a glucosylated glycogenin  (intracellular)
   Genes: MetaCyc_GIVX_4885_MONOMER

415. MNXR61970_i, EC 2.4.1.18
   alpha-D-glucose ⇌ glycogen  (intracellular)
   Genes: MetaCyc_GIVX_4885_MONOMER

416. MNXR61973_i, EC 2.4.1.1
   limit dextrin + alpha-D-glucose 1-phosphate(2-) ⇌ glycogen + phosphate  (intracellular)
   Genes: MetaCyc_GIVX_4881_MONOMER

417. MNXR63884_i, EC 3.2.1.33
   H2O + limit dextrin ⇌ alpha-maltotetraose + a debranched limit dextrin  (intracellular)
   Genes: MetaCyc_GIVX_4823_MONOMER

418. MNXR37839_i, EC 2.4.1.1
   alpha-D-glucose 1-phosphate(2-) ⇌ a debranched limit dextrin + phosphate  (intracellular)
   Genes: MetaCyc_GIVX_4881_MONOMER

419. MNXR19762_i, EC 3.2.1.33
   beta-D-glucose + a debranched limit dextrin ⇌ a limit dextrin with short branches + H2O  (intracellular)

420. MNXR63669_i, EC 2.4.1.25
   limit dextrin ⇌ a limit dextrin with short branches  (intracellular)
   Genes: MetaCyc_GIVX_2470_MONOMER

421. MNXR59098_i, EC 3.2.1.135, 3.2.1.41, 3.2.1.54
   H2O + pullulans ⇌ alpha-maltotriose  (intracellular)
   Genes: MetaCyc_GIVX_1993_MONOMER or MetaCyc_GIVX_4823_MONOMER

422. MNXR63373_i, EC 2.4.1.18
   alpha-D-glucose ⇌ starch  (intracellular)
   Genes: MetaCyc_GIVX_4885_MONOMER

423. MNXR22478_i, EC 3.2.1.1
   starch + H2O ⇌ a large-branched glucan  (intracellular)
   Genes: MetaCyc_GIVX_660_MONOMER or MetaCyc_GIVX_2470_MONOMER or MetaCyc_GIVX_5229_MONOMER

424. MNXR22479_i, EC 3.2.1.41
   a large-branched glucan + H2O ⇌ a long-linear glucan  (intracellular)
   Genes: MetaCyc_GIVX_1993_MONOMER or MetaCyc_GIVX_4823_MONOMER

425. MNXR37629_i, EC 2.4.1.1
   a long-linear glucan + phosphate ⇌ a long-linear glucan + alpha-D-glucose 1-phosphate(2-)  (intracellular)
   Genes: MetaCyc_GIVX_4881_MONOMER

426. MNXR22480_i, EC 3.2.1.1
   H2O + a long-linear glucan ⇌ a short glucan  (intracellular)
   Genes: MetaCyc_GIVX_660_MONOMER or MetaCyc_GIVX_2470_MONOMER or MetaCyc_GIVX_5229_MONOMER

427. 1,4-alpha-D-Glucan:orthophosphate alpha-D-glucosyltransferase (MNXR59286_i), EC 2.4.1.1
   linear maltodextrin + phosphate ⇌ linear maltodextrin + alpha-D-glucose 1-phosphate(2-)  (intracellular)
   Genes: MetaCyc_GIVX_4881_MONOMER

428. MNXR37560_i, EC 2.4.1.1
   a linear malto-oligosaccharide + phosphate ⇌ a linear malto-oligosaccharide + alpha-D-glucose 1-phosphate(2-)  (intracellular)
   Genes: MetaCyc_GIVX_4881_MONOMER

429. MNXR63885_i, EC 2.4.1.1
   phosphate + alpha-D-glucose ⇌ alpha-D-glucose 1-phosphate(2-) + alpha-D-glucose  (intracellular)
   Genes: MetaCyc_GIVX_4881_MONOMER

430. MNXR61972_i, EC 2.4.1.21
   ADP + alpha-D-glucose ⇌ ADP-D-glucose + alpha-D-glucose  (intracellular)
   Genes: MetaCyc_GIVX_4882_MONOMER

431. MNXR63193_i, EC 3.2.1.2
   H2O + alpha-D-glucose ⇌ alpha-maltose + alpha-D-glucose  (intracellular)
   Genes: MetaCyc_GIVX_357_MONOMER

432. MNXR61869_i, EC 3.2.1.1
   H2O + alpha-D-glucose ⇌ alpha-maltopentaose + alpha-D-glucose  (intracellular)
   Genes: MetaCyc_GIVX_660_MONOMER or MetaCyc_GIVX_2470_MONOMER or MetaCyc_GIVX_5229_MONOMER

433. MNXR61734_i, EC 3.2.1.1, 3.2.1.98
   H2O + alpha-D-glucose ⇌ alpha-maltohexaose + alpha-D-glucose  (intracellular)
   Genes: MetaCyc_GIVX_660_MONOMER or MetaCyc_GIVX_2470_MONOMER or MetaCyc_GIVX_5229_MONOMER

434. D-Glucose-1-phosphate phosphohydrolase (MNXR33042_i), EC 3.1.3.10
   H2O + alpha-D-glucose 1-phosphate(2-) ⇌ D-glucopyranose + phosphate  (intracellular)

435. MNXR61962_i, EC 5.3.1.5
   D-glucopyranose ⇌ keto-D-fructose  (intracellular)
   Genes: MetaCyc_GIVX_1858_MONOMER

436. MNXR37417_i, EC 2.7.1.4
   H(+) + ADP + beta-D-fructofuranose 6-phosphate(2-) ⇌ keto-D-fructose + ATP  (intracellular)
   Genes: MetaCyc_GIVX_3586_MONOMER or MetaCyc_GIVX_1144_MONOMER or MetaCyc_GIVX_2041_MONOMER

437. MNXR61950_i, EC 2.7.1.69
   H2O + a [protein]-L-histidine + D-fructofuranose 1-phosphate(2-) ⇌ keto-D-fructose + 3'-phospho-L-histidine  (intracellular)
   Genes: MetaCyc_GIVX_197_MONOMER or MetaCyc_GIVX_770_MONOMER or MetaCyc_GIVX_771_MONOMER or MetaCyc_GIVX_772_MONOMER or MetaCyc_GIVX_882_MONOMER or MetaCyc_GIVX_957_MONOMER or MetaCyc_GIVX_1017_MONOMER or MetaCyc_GIVX_1018_MONOMER or MetaCyc_GIVX_1027_MONOMER or MetaCyc_GIVX_1028_MONOMER or MetaCyc_GIVX_1029_MONOMER or MetaCyc_GIVX_1161_MONOMER or MetaCyc_GIVX_1282_MONOMER or MetaCyc_GIVX_1283_MONOMER or MetaCyc_GIVX_1570_MONOMER or MetaCyc_GIVX_1571_MONOMER or MetaCyc_GIVX_1572_MONOMER or MetaCyc_GIVX_1573_MONOMER or MetaCyc_GIVX_2088_MONOMER or MetaCyc_GIVX_3472_MONOMER or MetaCyc_GIVX_3721_MONOMER or MetaCyc_GIVX_4002_MONOMER or MetaCyc_GIVX_5204_MONOMER

438. MNXR62005_i, EC 2.7.1.69
   3'-phospho-L-histidine + alpha-lactose ⇌ lactose 6-phosphate + a [protein]-L-histidine  (intracellular)
   Genes: MetaCyc_GIVX_197_MONOMER or MetaCyc_GIVX_770_MONOMER or MetaCyc_GIVX_771_MONOMER or MetaCyc_GIVX_772_MONOMER or MetaCyc_GIVX_882_MONOMER or MetaCyc_GIVX_957_MONOMER or MetaCyc_GIVX_1017_MONOMER or MetaCyc_GIVX_1018_MONOMER or MetaCyc_GIVX_1027_MONOMER or MetaCyc_GIVX_1028_MONOMER or MetaCyc_GIVX_1029_MONOMER or MetaCyc_GIVX_1161_MONOMER or MetaCyc_GIVX_1282_MONOMER or MetaCyc_GIVX_1283_MONOMER or MetaCyc_GIVX_1570_MONOMER or MetaCyc_GIVX_1571_MONOMER or MetaCyc_GIVX_1572_MONOMER or MetaCyc_GIVX_1573_MONOMER or MetaCyc_GIVX_2088_MONOMER or MetaCyc_GIVX_3472_MONOMER or MetaCyc_GIVX_3721_MONOMER or MetaCyc_GIVX_4002_MONOMER or MetaCyc_GIVX_5204_MONOMER

439. MNXR19579_i, EC 2.7.13.3
   H(+) + a protein N-phospho-L-histidine + ADP ⇌ ATP + a [protein]-L-histidine  (intracellular)
   Genes: MetaCyc_GIVX_3901_MONOMER

440. MNXR61610_i, EC 2.7.1.69
   sucrose + 3'-phospho-L-histidine ⇌ a [protein]-L-histidine + sugar phosphate  (intracellular)
   Genes: MetaCyc_GIVX_197_MONOMER or MetaCyc_GIVX_770_MONOMER or MetaCyc_GIVX_771_MONOMER or MetaCyc_GIVX_772_MONOMER or MetaCyc_GIVX_882_MONOMER or MetaCyc_GIVX_957_MONOMER or MetaCyc_GIVX_1017_MONOMER or MetaCyc_GIVX_1018_MONOMER or MetaCyc_GIVX_1027_MONOMER or MetaCyc_GIVX_1028_MONOMER or MetaCyc_GIVX_1029_MONOMER or MetaCyc_GIVX_1161_MONOMER or MetaCyc_GIVX_1282_MONOMER or MetaCyc_GIVX_1283_MONOMER or MetaCyc_GIVX_1570_MONOMER or MetaCyc_GIVX_1571_MONOMER or MetaCyc_GIVX_1572_MONOMER or MetaCyc_GIVX_1573_MONOMER or MetaCyc_GIVX_2088_MONOMER or MetaCyc_GIVX_3472_MONOMER or MetaCyc_GIVX_3721_MONOMER or MetaCyc_GIVX_4002_MONOMER or MetaCyc_GIVX_5204_MONOMER

441. MNXR61613_i, EC 2.7.3.9
   pyruvate + 3'-phospho-L-histidine ⇌ a [protein]-L-histidine + phosphoenolpyruvate  (intracellular)
   Genes: MetaCyc_GIVX_1284_MONOMER

442. MNXR37313_i
   beta-D-glucose 1-phosphate(2-) ⇌ alpha-D-glucose 1-phosphate(2-)  (intracellular)

443. MNXR63875_i, EC 6.4.1.2
   a biotinylated [BCCP dimer] + malonyl-CoA ⇌ a carboxylated-biotinylated [BCCP dimer] + acetyl-CoA(4-)  (intracellular)
   Genes: MetaCyc_GIVX_2463_MONOMER or MetaCyc_GIVX_2464_MONOMER or MetaCyc_GIVX_4447_MONOMER or MetaCyc_GIVX_4448_MONOMER or MetaCyc_GIVX_4761_MONOMER or MetaCyc_GIVX_4762_MONOMER

444. MNXR61995_i, EC 2.3.1.16
   CoA + 3-oxo-fatty acyl-CoA(4-) ⇌ acetyl-CoA(4-) + a 2,3,4-saturated fatty acyl CoA  (intracellular)
   Genes: MetaCyc_GIVX_4991_MONOMER

445. MNXR61858_i, EC 6.2.1.3
   diphosphate(3-) + AMP + a 2,3,4-saturated fatty acyl CoA ⇌ CoA + ATP + a 2,3,4-saturated fatty acid  (intracellular)
   Genes: MetaCyc_GIVX_574_MONOMER or MetaCyc_GIVX_612_MONOMER or MetaCyc_GIVX_2317_MONOMER or MetaCyc_GIVX_4720_MONOMER

446. MNXR64144_i, EC 1.2.1.-
   H2O + fatty aldehyde + NAD(+) ⇌ 2 H(+) + NADH(2-) + a 2,3,4-saturated fatty acid  (intracellular)
   Genes: MetaCyc_GIVX_1546_MONOMER

447. MNXR22324_i, EC 1.1.1.35
   H(+) + NADH(2-) + 3,22-dioxochol-4-en-24-oyl-CoA ⇌ NAD(+) + 22-hydroxy-3-oxochol-4-en-24-oyl-CoA  (intracellular)
   Genes: MetaCyc_GIVX_4992_MONOMER or MetaCyc_GIVX_2319_MONOMER or MetaCyc_GIVX_4718_MONOMER

448. MNXR62675_i, EC 1.2.1.-
   H(+) + NADH(2-) + propanoyl-CoA ⇌ CoA + NAD(+) + propanal  (intracellular)
   Genes: MetaCyc_GIVX_3573_MONOMER

449. MNXR37199_i, EC 1.1.1.18
   H(+) + NADH(2-) + 2D-2,3,5/4,6-pentahydroxycyclohexanone ⇌ myo-inositol + NAD(+)  (intracellular)
   Genes: MetaCyc_GIVX_491_MONOMER or MetaCyc_GIVX_3461_MONOMER

450. MNXR63326_i
   H2O + 1D-myo-inositol (2) monophosphate ⇌ myo-inositol + phosphate  (intracellular)

451. MNXR37344_i, EC 3.1.3.25
   H2O + myo-inositol monophosphate ⇌ myo-inositol + phosphate  (intracellular)
   Genes: MetaCyc_GIVX_1338_MONOMER

452. MNXR58022_i, EC 3.1.3.25
   H2O + 1D-myo-inositol 6-phosphate(2-) ⇌ myo-inositol + phosphate  (intracellular)

453. MNXR62244_i, EC 3.1.3.25
   myo-inositol + phosphate ⇌ 1D-myo-inositol (5)-monophosphate + H2O  (intracellular)

454. MNXR63492_i, EC 2.4.1.-
   myo-inositol + D-galactosylononitol ⇌ 1D-4-O-methyl-myo-inositol + galactinol  (intracellular)
   Genes: MetaCyc_GIVX_1115_MONOMER

455. RXN66-479
   phytenal: C20H38O + NAD(+) + H2O ⇌ phytenate: C20H37O2 + NADH(2-) + 2 H(+)  (intracellular)
   Genes: MetaCyc_GIVX_1546_MONOMER

456. mannitol:NAD+ 1-oxidoreductase (MNXR17174_i), EC 1.1.1.255
   H(+) + NADH(2-) + D-mannopyranose ⇌ D-mannitol + NAD(+)  (intracellular)
   Genes: MetaCyc_GIVX_198_MONOMER

457. MNXR24001_i, EC 1.2.1.3
   H2O + NAD(+) + 3-dimethylsulfoniopropionaldehyde ⇌ 2 H(+) + NADH(2-) + S,S-dimethyl-beta-propiothetin  (intracellular)
   Genes: MetaCyc_GIVX_953_MONOMER or MetaCyc_GIVX_979_MONOMER or MetaCyc_GIVX_1844_MONOMER or MetaCyc_GIVX_1994_MONOMER or MetaCyc_GIVX_2336_MONOMER or MetaCyc_GIVX_3376_MONOMER or MetaCyc_GIVX_3575_MONOMER or MetaCyc_GIVX_1546_MONOMER

458. MNXR22555_i, EC 1.2.1.3
   H2O + D-glyceraldehyde 3-phosphate + NAD(+) ⇌ 2 H(+) + NADH(2-) + 3-phospho-D-glycerate  (intracellular)
   Genes: MetaCyc_GIVX_953_MONOMER or MetaCyc_GIVX_979_MONOMER or MetaCyc_GIVX_1844_MONOMER or MetaCyc_GIVX_1994_MONOMER or MetaCyc_GIVX_2336_MONOMER or MetaCyc_GIVX_3376_MONOMER or MetaCyc_GIVX_3575_MONOMER or MetaCyc_GIVX_1546_MONOMER

459. MNXR62414_i, EC 1.2.1.3
   2 H(+) + NADH(2-) + (2-trans-6-trans)-farnesoate ⇌ (2E,6E)-farnesal + H2O + NAD(+)  (intracellular)
   Genes: MetaCyc_GIVX_1546_MONOMER

460. MNXR20704_i, EC 1.2.1.3
   H2O + octanal + NAD(+) ⇌ 2 H(+) + NADH(2-) + octanoate  (intracellular)
   Genes: MetaCyc_GIVX_2096_MONOMER or MetaCyc_GIVX_1546_MONOMER

461. MNXR63220_i, EC 1.2.1.3
   H2O + fatty aldehyde + NAD(+) ⇌ H(+) + NADH(2-) + fatty acid anion  (intracellular)
   Genes: MetaCyc_GIVX_953_MONOMER or MetaCyc_GIVX_979_MONOMER or MetaCyc_GIVX_1844_MONOMER or MetaCyc_GIVX_1994_MONOMER or MetaCyc_GIVX_2336_MONOMER or MetaCyc_GIVX_3376_MONOMER or MetaCyc_GIVX_3575_MONOMER or MetaCyc_GIVX_1546_MONOMER

462. Acyl phosphate phosphohydrolase (MNXR6741_i), EC 3.6.1.7
   H(+) + fatty acid anion + phosphate ⇌ acyl monophosphate + H2O  (intracellular)
   Genes: MetaCyc_GIVX_2167_MONOMER

463. MNXR61847_i, EC 2.8.3.8
   acetate + a 2,3,4-saturated fatty acyl CoA ⇌ acetyl-CoA(4-) + fatty acid anion  (intracellular)
   Genes: MetaCyc_GIVX_4029_MONOMER

464. MNXR61872_i, EC 3.5.1.14
   H2O + an N-acylated aliphatic-L-amino acid ⇌ fatty acid anion + an aliphatic L-amino acid  (intracellular)
   Genes: MetaCyc_GIVX_3329_MONOMER

465. 1,2-Diacyl-sn-glycerol acylhydrolase (MNXR59385_i), EC 3.1.1.-, 3.1.1.3
   H2O + 1,2-diacyl-sn-glycerol ⇌ H(+) + 2-acylglycerol + fatty acid anion  (intracellular)

466. MNXR63184_i
   2-acylglycerol ⇌ a monoacylglycerol  (intracellular)

467. MNXR1597_i, EC 2.3.1.57, 2.6.1.29
   H(+) + CoA + N(1)-acetylsperminium(3+) ⇌ acetyl-CoA(4-) + spermine(4+)  (intracellular)
   Genes: MetaCyc_GIVX_3701_MONOMER

468. MNXR20296_i, EC 2.3.1.57
   H(+) + CoA + Aliphatic-N-Acetyl-Diamines ⇌ an aliphatic α,ω-diamine + acetyl-CoA(4-)  (intracellular)
   Genes: MetaCyc_GIVX_3701_MONOMER

469. MNXR4886_i, EC 2.3.1.57
   H(+) + CoA + N(1)-acetylspermidine ⇌ spermidine(3+) + acetyl-CoA(4-)  (intracellular)

470. MNXR55828_i, EC 2.3.1.12
   (R)-dihydrolipoamide + acetyl-CoA(4-) ⇌ CoA + S-acetyldihydrolipoamide  (intracellular)
   Genes: MetaCyc_GIVX_1328_MONOMER or MetaCyc_GIVX_1874_MONOMER

471. MNXR24111_i, EC 2.3.1.12
   CoA + a [pyruvate dehydrogenase E2 protein] N6-S-acetyldihydrolipoyl-L-lysine ⇌ a [pyruvate dehydrogenase E2 protein] N6-dihydrolipoyl-L-lysine + acetyl-CoA(4-)  (intracellular)
   Genes: MetaCyc_GIVX_1328_MONOMER or MetaCyc_GIVX_1874_MONOMER

472. MNXR24110_i, EC 1.8.1.4
   H(+) + NADH(2-) + a [pyruvate dehydrogenase E2 protein] N6-lipoyl-L-lysine ⇌ a [pyruvate dehydrogenase E2 protein] N6-dihydrolipoyl-L-lysine + NAD(+)  (intracellular)

473. MNXR64148_i, EC 1.2.1.-
   H2O + fatty aldehyde + NAD(+) ⇌ 2 H(+) + NADH(2-) + a straight chain 2,3,4-saturated fatty acid  (intracellular)
   Genes: MetaCyc_GIVX_953_MONOMER or MetaCyc_GIVX_979_MONOMER or MetaCyc_GIVX_1844_MONOMER or MetaCyc_GIVX_1994_MONOMER or MetaCyc_GIVX_2336_MONOMER or MetaCyc_GIVX_3376_MONOMER or MetaCyc_GIVX_3575_MONOMER

474. MNXR64149_i, EC 6.2.1.-
   diphosphate(3-) + AMP + a straight chain 2,3,4-saturated fatty acyl CoA ⇌ CoA + ATP + a straight chain 2,3,4-saturated fatty acid  (intracellular)

475. MNXR23953_i, EC 1.3.1.9
   H(+) + NADH(2-) + a trans tetradec-2-enoyl-[acp] ⇌ a myristoyl-[acp] + NAD(+)  (intracellular)
   Genes: MetaCyc_GIVX_3353_MONOMER

476. MNXR23934_i, EC 1.3.1.9
   H(+) + NADH(2-) + a trans-octadec-2-enoyl-[acp] ⇌ a stearoyl-[acp] + NAD(+)  (intracellular)
   Genes: MetaCyc_GIVX_3353_MONOMER

477. MNXR63775_i, EC 3.1.2.14
   H2O + a stearoyl-[acp] ⇌ H(+) + stearate + holo-[acyl-carrier protein]  (intracellular)

478. MNXR37884_i, EC 2.3.1.41
   CO(2) + a 3-oxo-myristoyl-[acp] + holo-[acyl-carrier protein] ⇌ a dodecanoyl-[acp] + a malonyl-[acp]  (intracellular)

479. MNXR37881_i, EC 2.3.1.41
   CO(2) + a 3-oxo-octanoyl-[acp] + holo-[acyl-carrier protein] ⇌ a malonyl-[acp] + a hexanoyl-[acp]  (intracellular)

480. MNXR24531_i, EC 2.3.1.41
   CoA + CO(2) + a 3-oxo-behenoyl-[acp] ⇌ icosanoyl-CoA(4-) + a malonyl-[acp]  (intracellular)
   Genes: MetaCyc_GIVX_696_MONOMER or MetaCyc_GIVX_697_MONOMER or MetaCyc_GIVX_2082_MONOMER

481. MNXR37882_i, EC 2.3.1.41
   CO(2) + a 3-oxo-decanoyl-[acp] + holo-[acyl-carrier protein] ⇌ an octanoyl-[acp] + a malonyl-[acp]  (intracellular)

482. MNXR63794_i, EC 2.3.1.41
   H(+) + an octanoyl-[acp] + malonyl-CoA ⇌ CoA + CO(2) + a 3-oxo-decanoyl-[acp]  (intracellular)
   Genes: MetaCyc_GIVX_696_MONOMER or MetaCyc_GIVX_697_MONOMER or MetaCyc_GIVX_2082_MONOMER

483. MNXR63793_i, EC 2.3.1.41
   H(+) + a hexanoyl-[acp] + malonyl-CoA ⇌ CoA + CO(2) + a 3-oxo-octanoyl-[acp]  (intracellular)
   Genes: MetaCyc_GIVX_696_MONOMER or MetaCyc_GIVX_697_MONOMER or MetaCyc_GIVX_2082_MONOMER

484. MNXR63796_i, EC 2.3.1.41
   H(+) + a dodecanoyl-[acp] + malonyl-CoA ⇌ CoA + CO(2) + a 3-oxo-myristoyl-[acp]  (intracellular)
   Genes: MetaCyc_GIVX_696_MONOMER or MetaCyc_GIVX_697_MONOMER or MetaCyc_GIVX_2082_MONOMER

485. MNXR47463_i, EC 2.3.1.41
   CO(2) + an acetoacetyl-[acp] + holo-[acyl-carrier protein] ⇌ acetyl-[acyl-carrier protein] + a malonyl-[acp]  (intracellular)

486. MNXR37883_i, EC 2.3.1.41
   CO(2) + a 3-oxo-dodecanoyl-[acp] + holo-[acyl-carrier protein] ⇌ a decanoyl-[acp] + a malonyl-[acp]  (intracellular)

487. MNXR63795_i, EC 2.3.1.41
   H(+) + a decanoyl-[acp] + malonyl-CoA ⇌ CoA + CO(2) + a 3-oxo-dodecanoyl-[acp]  (intracellular)
   Genes: MetaCyc_GIVX_696_MONOMER or MetaCyc_GIVX_697_MONOMER or MetaCyc_GIVX_2082_MONOMER

488. MNXR63792_i, EC 2.3.1.41
   H(+) + a butyryl-[acp] + malonyl-CoA ⇌ CoA + CO(2) + a 3-oxo-hexanoyl-[acp]  (intracellular)
   Genes: MetaCyc_GIVX_696_MONOMER or MetaCyc_GIVX_697_MONOMER or MetaCyc_GIVX_2082_MONOMER

489. MNXR37880_i, EC 2.3.1.41
   CO(2) + a 3-oxo-hexanoyl-[acp] + holo-[acyl-carrier protein] ⇌ a butyryl-[acp] + a malonyl-[acp]  (intracellular)

490. MNXR23948_i, EC 1.3.1.9
   H(+) + NADH(2-) + a crotonyl-[acp] ⇌ a butyryl-[acp] + NAD(+)  (intracellular)
   Genes: MetaCyc_GIVX_3353_MONOMER

491. MNXR23949_i, EC 1.3.1.9
   H(+) + NADH(2-) + a trans hex-2-enoyl-[acp] ⇌ a hexanoyl-[acp] + NAD(+)  (intracellular)

492. MNXR23952_i, EC 1.3.1.9
   H(+) + NADH(2-) + a trans dodec-2-enoyl-[acp] ⇌ a dodecanoyl-[acp] + NAD(+)  (intracellular)

493. MNXR23951_i, EC 1.3.1.9
   H(+) + NADH(2-) + a trans-Δ2-decenoyl-[acp] ⇌ a decanoyl-[acp] + NAD(+)  (intracellular)

494. MNXR23954_i, EC 1.3.1.9
   H(+) + NADH(2-) + a trans hexadecenoyl-[acp] ⇌ a palmitoyl-[acp] + NAD(+)  (intracellular)

495. MNXR38007_i, EC 2.3.1.51
   1-palmitoyl-sn-glycerol 3-phosphate + a palmitoyl-[acp] ⇌ dipalmitoyl phosphatidate + holo-[acyl-carrier protein]  (intracellular)
   Genes: MetaCyc_GIVX_4331_MONOMER

496. MNXR64018_i, EC 2.3.1.41
   a cis-delta19-C38:1-[acp] + a malonyl-[acp] ⇌ a cis-delta21-3-oxo-C40:1-[acp] + CO(2) + holo-[acyl-carrier protein]  (intracellular)

497. MNXR64033_i, EC 2.3.1.41
   a cis-delta7-C26:1-[acp] + a malonyl-[acp] ⇌ a cis-delta9-3-oxo-C28:1-[acp] + CO(2) + holo-[acyl-carrier protein]  (intracellular)

498. MNXR63809_i, EC 2.3.1.-
   holo-[acyl-carrier protein] + malonyl-CoA ⇌ CoA + a malonate decarboxylase (malonyl form)  (intracellular)

499. MNXR23977_i, EC 2.3.1.187
   malonate(2-) + a malonate decarboxylase (acetyl form) ⇌ acetate + a malonate decarboxylase (malonyl form)  (intracellular)

500. MNXR23978_i, EC 4.1.1.87
   H(+) + a malonate decarboxylase (malonyl form) ⇌ CO(2) + a malonate decarboxylase (acetyl form)  (intracellular)
   Genes: MetaCyc_GIVX_797_MONOMER

501. MNXR24112_i, EC 1.2.4.1
   H(+) + pyruvate + a [pyruvate dehydrogenase E2 protein] N6-lipoyl-L-lysine ⇌ CO(2) + a [pyruvate dehydrogenase E2 protein] N6-S-acetyldihydrolipoyl-L-lysine  (intracellular)
   Genes: MetaCyc_GIVX_1326_MONOMER or MetaCyc_GIVX_1327_MONOMER or MetaCyc_GIVX_1872_MONOMER or MetaCyc_GIVX_1873_MONOMER

502. MNXR62612_i
   Thiamine diphosphate + a [pyruvate dehydrogenase E2 protein] N6-S-acetyldihydrolipoyl-L-lysine ⇌ a [pyruvate dehydrogenase E2 protein] N6-lipoyl-L-lysine + 2-Hydroxyethyl-ThPP  (intracellular)
   Genes: MetaCyc_GIVX_1326_MONOMER or MetaCyc_GIVX_1327_MONOMER or MetaCyc_GIVX_1872_MONOMER or MetaCyc_GIVX_1873_MONOMER